Pathway: Steroid degradation - Sulfitobacter sp. PM12
KEGG pathway sulp00984
Organism: Sulfitobacter sp. PM12 (Prokaryotes > Bacteria > Alphaproteobacteria > Sulfitobacter)
Projected from a reference pathway through KEGG orthologs, so not all of it need apply to this organism.
Only part of this genome's gene assignments is listed here.
Class: Metabolism > Xenobiotics biodegradation and metabolism

## Reactions
  3-[(3aS,4S,5R,7aS)-5-Hydroxy-7a-methyl-1-oxooctahydro-1H-inden-4-yl]-3-oxopropanoyl-CoA => Acetyl-CoA + (3aS,4S,5R,7aS)-5-Hydroxy-7a-methyl-1-oxooctahydro-1H-indene-4-carboxyl-CoA. 3-[(3aS,4S,5R,7aS)-5-Hydroxy-7a-methyl-1-oxooctahydro-1H-inden-4-yl]-3-oxopropanoyl-CoA + CoA <=> (3aS,4S,5R,7aS)-5-Hydroxy-7a-methyl-1-oxooctahydro-1H-indene-4-carboxyl-CoA + Acetyl-CoA (R13479, EC 2.3.1.16). Catalysed by acetyl-CoA acyltransferase: AADW22_16505, AADW22_18345.
  9-Carboxy-6-methyl-3,7-dioxononanoyl-CoA => Acetyl-CoA + 7-Carboxy-4-methyl-5-oxoheptanoyl-CoA. 9-Carboxy-6-methyl-3,7-dioxononanoyl-CoA + CoA <=> 7-Carboxy-4-methyl-5-oxoheptanoyl-CoA + Acetyl-CoA (R13483, EC 2.3.1.16). Catalysed by acetyl-CoA acyltransferase: AADW22_16505, AADW22_18345.
  3,24-Dioxocholest-4-en-26-oyl-CoA => Propanoyl-CoA + 3-Oxochol-4-en-24-oyl-CoA. 3,24-Dioxocholest-4-en-26-oyl-CoA + CoA <=> 3-Oxochol-4-en-24-oyl-CoA + Propanoyl-CoA (R13467, EC 2.3.1.16). Catalysed by acetyl-CoA acyltransferase: AADW22_16505, AADW22_18345.
  3,22-Dioxochol-4-en-24-oyl-CoA => Acetyl-CoA + 3-Oxopregnene-20-carboxyl-CoA. 3,22-Dioxochol-4-en-24-oyl-CoA + CoA <=> 3-Oxopregnene-20-carboxyl-CoA + Acetyl-CoA (R13471, EC 2.3.1.16). Catalysed by acetyl-CoA acyltransferase: AADW22_16505, AADW22_18345.
